Steroid metabolism in Bacillus mycoides VDM019
Subsystem of AGORA2 Bacillus mycoides VDM019, a genome-scale metabolic model of Bacillus mycoides VDM019, version 2.01. It holds 3 reactions and 4 genes.

reaction | equation | compartment | EC | gene rule | PMID
Acetyl-CoA:cortisol O-acetyltransferase | Acetyl-CoA + cortisol ⇌ CoA + Hydrocortisone acetate | cytosol | - | WP_016126445.1 | -
3alpha,7alpha,24-trihydroxy-5beta-cholestanoyl-CoA oxidoreductase (NAD) | 25(S)-trihydroxycoprostanoyl-CoA + NAD+ ⇌ 3a,7a-Dihydroxy-5b-24-oxocholestanoyl-CoA + H+ + NADH | cytosol | - | WP_002184714.1 or IKK_RS26070 | -
cholesterol ester acylhydrolase | H2O + cholesterol ester ⇌ R total 2 position + cholesterol + H+ | cytosol | - | IKK_RS12215 | -

Genes: WP_016126445.1, WP_002184714.1, IKK_RS26070, IKK_RS12215